Cationic antimicrobial peptide (CAMP) resistance - Brucella suis bv. 3
KEGG pathway bsz01503
Organism: Brucella suis bv. 3 (Prokaryotes > Bacteria > Alphaproteobacteria > Brucella)
Genes are placed on KEGG's reference pathway by orthology. The organism may not use every step.
Class: Human Diseases > Drug resistance: antimicrobial

Cationic antimicrobial peptides (CAMPs) play an important role in host defense against microbial infection and are key components of the innate immune response. These are found among all classes of life ranging from prokaryotes to humans. In addition to the natural peptides, thousands of synthetic variants have been produced. CAMPs weaken the integrity of the bacterial inner and outer membranes and subsequently kill bacterial cells. On the other hand, bacteria have developed a number of mechanisms against CAMPs. These resistance mechanisms include decreased affinity to CAMPs by substitution of anionic cell surface constituents with cationic molecules; biosynthesis and crosslinking of cell envelope components; external trapping mechanisms that bind or neutralize the CAMPs by direct secretion of proteins, or the release of CAMPs binding molecules from the host cell surface; membrane efflux pumps; and production of peptidases.

## Interactions and regulation (reference wiring, genes placed by orthology)
- Key: -> activation, -| inhibition, => induced expression, =| repressed expression, --- binding, -+- dissociation, ..> indirect effect, -/- lost interaction, ... state change.
- bepD group (bepD, bepF, DK67_1196 [acrA], DK67_1221 [acrA]) --- bepE group (bepE, bepG, DK67_1197 [acrB], DK67_1223 [acrB])
- the complex of bepD group + bepE group --- bepC
- lpxA -> KDO2-lipid A

## Genes
- DK67_412: hypothetical protein [K03760; EC 2.7.8.43]
- amiB (DK67_1814): N-acetylmuramoyl-l-alanine amidase [K01448; EC 3.5.1.28]
- DK67_1152: L,D-transpeptidase catalytic domain protein [K19236]
- DK67_142: L,D-transpeptidase catalytic domain protein [K19236]
- DK67_1488: L,D-transpeptidase catalytic domain protein [K19236]
- DK67_2205: L,D-transpeptidase catalytic domain protein [K19236]
- DK67_58: L,D-transpeptidase catalytic domain protein [K19236]
- DK67_1535: peptidase Do family protein [K04771; EC 3.4.21.107]
- DK67_911: peptidase Do family protein [K04771; EC 3.4.21.107]
- DK67_1196: efflux transporter, RND family, MFP subunit [K03585]
- DK67_1221: efflux transporter, RND family, MFP subunit [K03585]
- bepD (DK67_1237): efflux pump periplasmic linker BepD [K03585]
- bepF (DK67_2343): efflux pump periplasmic linker BepF [K03585]
- DK67_1197: acrB/AcrD/AcrF family protein [K18138]
- DK67_1223: acrB/AcrD/AcrF family protein [K18138]
- bepE (DK67_1238): efflux pump membrane transporter BepE [K18138]
- bepG (DK67_2342): efflux pump membrane transporter BepG [K18138]
- bepC (DK67_1842): outer membrane efflux protein BepC [K12340]
- lpxA (DK67_1138): acyl-[acyl-carrier-protein]-UDP-N-acetylglucosamine O-acyltransferase [K00677; EC 2.3.1.129]
- DK67_2579: hypothetical protein [K14205; EC 2.3.2.3]
